Streptomycin biosynthesis in Streptococcus sp. A12
Subsystem of 1759399.3 (emmamglass/PATHGENN), a genome-scale metabolic model of Streptococcus sp. A12. It holds 6 reactions and 10 genes.
The model file names no subsystems; reactions are grouped by the subsystem or pathway that their identifiers have in BiGG, VMH, KEGG or MetaCyc, so a group may be only a fragment of its pathway.
Identifiers like fmo:C4N19_01680 are KEGG genes, often of other species, which seem to stand in for this genome's matching genes.

1. Hexokinase (rxn34232_c), EC 2.7.1.1, 2.7.1.2
   D-Glucose + ATP ⇌ ADP + H+ + D-glucose-6-phosphate  (cytosol)
   Genes: fmo:C4N19_01680 or myl:C3E77_01360 or lcr:LCRIS_00900 or cbe:Cbei_4565 or stra:ATM98_02725

2. Dttp:Alpha-D-Glucose-1-Phosphate Thymidylyltransferase (rxn33715_c), EC 2.7.7.24
   Glucose-1-phosphate + TTP ⇌ dTDPglucose + PPi  (cytosol)
   Genes: stra:ATM98_01780

3. Dtdp-Glucose 4,6-Dehydratase (rxn33182_c), EC 4.2.1.46
   dTDPglucose → H2O + dTDP-4-oxo-6-deoxy-D-glucose  (cytosol)
   Genes: stra:ATM98_01790

4. dTDP-4-dehydro-6-deoxy-D-glucose 3,5-epimerase (rxn02000_c), EC 5.1.3.13
   dTDP-4-oxo-6-deoxy-D-glucose ⇌ dTDP-4-oxo-L-rhamnose  (cytosol)
   Genes: sip:N597_03450

5. Dtdp-4-Dehydrorhamnose Reductase (rxn32259_c), EC 1.1.1.133
   dTDP-4-oxo-L-rhamnose + NADPH + H+ ⇌ dTDP-rhamnose + NADP  (cytosol)
   Genes: stra:ATM98_03470

6. Myo-Inositol-1(Or 4)-Monophosphatase (rxn28001_c), EC 3.1.3.25
   Inositol 3-phosphate + H2O → Phosphate + L-Inositol  (cytosol)
   Genes: stra:ATM98_01435

Genes: fmo:C4N19_01680, myl:C3E77_01360, lcr:LCRIS_00900, cbe:Cbei_4565, stra:ATM98_02725, stra:ATM98_03470, stra:ATM98_01780, stra:ATM98_01435, sip:N597_03450, stra:ATM98_01790